SRR9206320.asm1 (Gibbons-Lab/2021_microbiome_course_data): Alanine and Aspartate Metabolism
Organism: an organism or community that the file does not name
9 reactions and 15 genes.
The model file names no subsystems; reactions are grouped by the subsystem or pathway that their identifiers have in BiGG, VMH, KEGG or MetaCyc, so a group may be only a fragment of its pathway.

- L-Alanine <=> D-Alanine in the cytosol. Alanine racemase (EC 5.1.1.1), encoded by k141_171_36 or k141_195_46.
- 2-Oxoglutarate + L-Alanine <=> L-Glutamate + Pyruvate in the cytosol. L-alanine transaminase (EC 2.6.1.2), encoded by k141_140_26 or k141_149_34 or k141_84_20.
- 2-Oxoglutarate + L-Aspartate <=> L-Glutamate + Oxaloacetate in the cytosol. Aspartate transaminase (EC 2.6.1.1), encoded by k141_140_26 or k141_149_34 or k141_149_86 or k141_15_9 or k141_84_20.
- L-Asparagine + H2O => L-Aspartate + Ammonium in the periplasm. L-asparaginase (EC 3.5.1.1, 3.5.1.38, 3.5.5.4), encoded by k141_110_1 or k141_192_12.
- L-Asparagine + H2O => L-Aspartate + Ammonium in the cytosol. L-asparaginase (EC 3.5.1.1, 3.5.1.38, 3.5.5.4), encoded by k141_110_1 or k141_136_32 or k141_140_38 or k141_192_12.
- L-Aspartate + ATP + L-Glutamine + H2O => AMP + L-Asparagine + L-Glutamate + H+ + Diphosphate in the cytosol. Asparagine synthase (glutamine-hydrolysing) (EC 6.3.5.4), encoded by k141_103_3 or k141_136_32.
- L-Aspartate + ATP + Ammonium => AMP + L-Asparagine + H+ + Diphosphate in the cytosol. Asparagine synthetase (EC 6.3.1.1, 6.3.5.4), encoded by k141_103_3 or k141_192_12 or k141_3_13.
- L-Aspartate + H2O + O2 => Hydrogen peroxide + Ammonium + Oxaloacetate in the cytosol. L-aspartate oxidase (EC 1.4.3.16, 1.4.3.2), encoded by k141_40_23.
- L-Aspartate => Fumarate + Ammonium in the cytosol. L-aspartase (EC 4.3.1.1), encoded by k141_192_14.